One subsystem of AGORA 1.03 Mycobacterium fortuitum subsp. fortuitum DSM 46621, a genome-scale metabolic model of Mycobacterium fortuitum subsp. fortuitum DSM 46621: 12 reactions and 16 genes.

- apoprotein + Coenzyme A => acyl carrier protein + proton + adenosine 3,5-bismonophosphate(4-) in the cytosol. acyl-carrier protein synthase (EC 2.7.8.7), encoded by g.25575.CDS.2776.
- ATP + pantetheine <=> ADP + proton + Pantetheine 4-phosphate in the cytosol. ATP:Pantothenate 4-Phosphotransferase, encoded by g.25575.CDS.1366 or g.25575.CDS.3163.
- ATP + proton + Pantetheine 4-phosphate => Dephospho-CoA + Diphosphate in the cytosol. Phosphopantetheine Adenylyltransferase (Ec 2.7.7.3), encoded by 1214102.3.peg.5085 or 1214102.3.peg.5630.
- ATP + Dephospho-CoA => ADP + Coenzyme A + proton in the cytosol. Dephospho Coenzyme A Kinase (EC 2.7.1.24), encoded by 1214102.3.peg.2834.
- 2-Dehydropantoate <=> 3-methyl-2-oxobutanoate + formaldehyde in the cytosol. 2 dehydropantoate formaldehyde lyase 3 methyl 2 oxobutanoate forming, encoded by g.25575.CDS.4255.
- 3-methyl-2-oxobutanoate + Water + 5,10-Methylenetetrahydrofolate => 2-Dehydropantoate + 5,6,7,8-Tetrahydrofolate in the cytosol. 3-methyl-2-oxobutanoate hydroxymethyltransferase (EC 2.1.2.11), encoded by 1214102.3.peg.5295.
- 2-Dehydropantoate + proton + Nicotinamide adenine dinucleotide phosphate - reduced <=> Nicotinamide adenine dinucleotide phosphate + (R)-Pantoate in the cytosol. 2 dehydropantoate 2 reductase, encoded by 1214102.3.peg.4149 or 1214102.3.peg.4981.
- beta-alanine + ATP + (R)-Pantoate => AMP + proton + (R)-Pantothenate + Diphosphate in the cytosol. pantothenate synthase (EC 6.3.2.1), encoded by 1214102.3.peg.5474.
- ATP + (R)-Pantothenate => D-4-Phosphopantothenate + ADP + proton in the cytosol. Pantothenate Kinase (EC 2.7.1.33), encoded by 1214102.3.peg.1285 or 1214102.3.peg.3560 or 1214102.3.peg.5472.
- D-4-Phosphopantothenate + ATP + L-cysteine => N-((R)-4-Phosphopantothenoyl)-L-cysteine + AMP + proton + Diphosphate in the cytosol. Phosphopantothenate-Cysteine Ligase (EC 6.3.2, 6.3.2.5), encoded by 1214102.3.peg.1010.
- N-((R)-4-Phosphopantothenoyl)-L-cysteine + proton => carbon dioxide + Pantetheine 4-phosphate in the cytosol. Phosphopantothenoylcysteine Decarboxylase (EC 4.1.1.36), encoded by 1214102.3.peg.1010.
- D-4-Phosphopantothenate + CTP + L-cysteine => N-((R)-4-Phosphopantothenoyl)-L-cysteine + CMP + proton + Diphosphate in the cytosol. (R)-4-Phosphopantothenate:L-Cysteine Ligase Ec:6.3.2.5, encoded by g.25575.CDS.1248.

Genes: g.25575.CDS.4255, g.25575.CDS.2776, 1214102.3.peg.2834, 1214102.3.peg.4149, 1214102.3.peg.4981, 1214102.3.peg.5295, 1214102.3.peg.5474, 1214102.3.peg.1285, 1214102.3.peg.3560, 1214102.3.peg.5472, 1214102.3.peg.1010, 1214102.3.peg.5085, 1214102.3.peg.5630, g.25575.CDS.1366, g.25575.CDS.3163, g.25575.CDS.1248

Subsystem: CoA synthesis